C5-Branched dibasic acid metabolism - Enterobacter sp. LU1
KEGG pathway entl00660
Organism: Enterobacter sp. LU1 (Prokaryotes > Bacteria > Enterobacteria > Enterobacter)
Genes are placed on KEGG's reference pathway by orthology. The organism may not use every step.
Only part of this genome's gene assignments is listed here.
Class: Metabolism > Carbohydrate metabolism

[Isoleucine biosynthesis, pyruvate => 2-oxobutanoate (module M00535, partly present)]
Step 1: Pyruvate => (R)-2-Methylmalate. Reaction R07399.
Step 2: (R)-2-Methylmalate <=> 2-Methylmaleate. (R)-2-Methylmalate <=> 2-Methylmaleate + H2O (R03896, EC 4.2.1.35). Catalysed by 3-isopropylmalate/(R)-2-methylmalate dehydratase large subunit: leuC (FZF21_06445); 3-isopropylmalate/(R)-2-methylmalate dehydratase small subunit: leuD (FZF21_06450).
Step 3: 2-Methylmaleate <=> D-erythro-3-Methylmalate. 2-Methylmaleate + H2O <=> D-erythro-3-Methylmalate (R03898, EC 4.2.1.35). Catalysed by 3-isopropylmalate/(R)-2-methylmalate dehydratase large subunit: leuC; 3-isopropylmalate/(R)-2-methylmalate dehydratase small subunit: leuD.
Step 4: D-erythro-3-Methylmalate <=> 2-Oxobutanoate. 2-Oxobutanoate + CO2 + NADH + H+ <=> D-erythro-3-Methylmalate + NAD+ (R00994, EC 1.1.1.85). Catalysed by 3-isopropylmalate dehydrogenase: leuB (FZF21_06440).

[Further reactions]
* Pyruvate => (S)-2-Acetolactate. (S)-2-Acetolactate + CO2 <=> 2 Pyruvate (R00226, EC 2.2.1.6). Catalysed by acetolactate synthase I/III small subunit: ilvN (FZF21_06415), ilvN (FZF21_09835); acetolactate synthase II small subunit: ilvM (FZF21_10910).
* Itaconate <=> Itaconyl-CoA. ATP + Itaconate + CoA <=> ADP + Orthophosphate + Itaconyl-CoA (R02404, EC 6.2.1.5). Catalysed by succinyl-CoA synthetase alpha subunit: sucD (FZF21_03360); succinyl-CoA synthetase beta subunit: sucC (FZF21_03365).
